Arginine and proline metabolism in Streptococcus agalactiae GB00963
Subsystem of AGORA2 Streptococcus agalactiae GB00963, a genome-scale metabolic model of Streptococcus agalactiae GB00963, version 2.01. It holds 19 reactions and 25 genes.

1. 1-Pyrroline-4-hydroxy-2-carboxylate aminohydrolase (decyclizing), EC 3.5.4.22
   1-Pyrroline-4-hydroxy-2-carboxylate + Water + proton <=> 2,5-Dioxopentanoate + Ammonium  (cytosol)
   Genes: SAG0372_RS0102265
   MetaNetX MNXR93752

2. 5-deoxyadenosine nuclosidase
   5-Deoxyadenosine + Water => 5-deoxyribose + Adenine  (cytosol)

3. Adenosylmethionine Decarboxylase, EC 4.1.1.50
   S-Adenosyl-L-methionine + proton => S-Adenosylmethioninamine + Carbon dioxide  (cytosol)
   Rhea 15984; KEGG R00178; MetaNetX MNXR95455

4. L-Arginine:glycine amidinotransferase
   4-Aminobutanoate + L-arginine <=> 4-Guanidinobutanoate + Ornithine  (cytosol)
   Genes: SAG0372_RS0108385 or SAG0372_RS0106025 or fsa [WP_000873297.1]

5. ornithine transaminase, EC 2.6.1.13
   2-Oxoglutarate + Ornithine => L-Glutamate 5-semialdehyde + L-glutamate  (cytosol)
   MetaNetX MNXR32050

6. Glutamate-5-semialdehyde dehydrogenase, reversible, EC 1.2.1.41
   L-Glutamate 5-phosphate + proton + Nicotinamide adenine dinucleotide phosphate - reduced <=> L-Glutamate 5-semialdehyde + Nicotinamide adenine dinucleotide phosphate + hydrogenphosphate  (cytosol)
   Genes: 1154963.3.1601.peg
   MetaNetX MNXR2454

7. glutamate 5-kinase, EC 2.7.2.11
   ATP + L-glutamate => ADP + L-Glutamate 5-phosphate  (cytosol)
   Genes: 1154963.3.1600.peg
   MetaNetX MNXR32778

8. Arginine deiminase, EC 3.5.3.6
   L-arginine + Water => L-citrulline + Ammonium  (cytosol)
   Genes: (SAG0372_RS0103595 or arcA [WP_000194839.1]) or (SAG0372_RS0103595 or arcA [WP_000194839.1])
   MetaNetX MNXR81722

9. Carbamate kinase, EC 2.7.2.2
   ATP + Carbon dioxide + Ammonium <=> ADP + Carbamoyl phosphate + 2 proton  (cytosol)
   Genes: WP_000237850.1 or SAG0372_RS0103575 or WP_001074356.1 or SAG0372_RS0103785
   MetaNetX MNXR81878

10. N-acetylornithine carbamoyltransferase, EC 2.1.3.9
   N(2)-acetyl-L-ornithine + Carbamoyl phosphate => N-Acetyl-L-citrulline + hydrogenphosphate  (cytosol)
   Genes: WP_001203826.1 or SAG0372_RS0108125 or WP_000141859.1
   MetaNetX MNXR8742

11. Creatinine iminohydrolase
   creatinine + Water + proton <=> N-Methylhydantoin + Ammonium  (cytosol)
   Genes: SAG0372_RS0102255

12. L-Erythro-4-Hydroxyglutamate:2-Oxoglutarate Aminotransferase, EC 2.6.1.1
   2-Oxoglutarate + erythro-4-hydroxy-L-glutamate(1-) => 4-hydroxy-2-oxoglutarate(2-) + L-glutamate  (cytosol)
   Genes: SAG0372_RS0104355 or WP_000221828.1
   MetaNetX MNXR33771

13. 2-dehydro-3-deoxy-phosphogluconate aldolase, EC 4.1.2.14
   4-hydroxy-2-oxoglutarate(2-) <=> glyoxylate + Pyruvate  (cytosol)
   Genes: ((SAG0372_RS0107530 or SAG0372_RS0105800) and (SAG0372_RS0107530 or SAG0372_RS0105800)) or (SAG0372_RS0105800 or SAG0372_RS0107530)
   MetaNetX MNXR1487

14. gamma-glutamyl-gamma aminobutyric acid dehydrogenase, EC 1.2.1.-
   gamma-glutamyl-gamma-butyraldehyde + Water + Nicotinamide adenine dinucleotide phosphate <=> gamma-glutamyl-gamma aminobutyric acid + 2 proton + Nicotinamide adenine dinucleotide phosphate - reduced  (cytosol)
   Genes: WP_000542446.1 or SAG0372_RS0100665
   MetaNetX MNXR2598

15. Gamma-glutamyl-gamma aminobutyric acid dehydrogenase, NAD, EC 1.2.1.-
   gamma-glutamyl-gamma-butyraldehyde + Water + Nicotinamide adenine dinucleotide <=> gamma-glutamyl-gamma aminobutyric acid + 2 proton + Nicotinamide adenine dinucleotide - reduced  (cytosol)
   Genes: WP_000542446.1 or SAG0372_RS0100665
   MetaNetX MNXR85589

16. methylthioadenosine nucleosidase, EC 3.2.2.16
   5-Methylthioadenosine + Water => 5-Methylthio-D-ribose + Adenine  (cytosol)
   Genes: SAG0372_RS0106135 and SAG0372_RS0106135
   MetaNetX MNXR3638

17. L-ProlineNADP+ 5-oxidoreductase, EC 1.5.1.2
   Nicotinamide adenine dinucleotide phosphate + L-proline <=> 1-Pyrroline-5-carboxylate + 2 proton + Nicotinamide adenine dinucleotide phosphate - reduced  (cytosol)
   Genes: WP_001869147.1 or SAG0372_RS0109790
   MetaNetX MNXR7299

18. L-ProlineNAD+ 5-Oxidoreductase, EC 1.5.1.2, 1.5.99.8
   Nicotinamide adenine dinucleotide + L-proline => 1-Pyrroline-5-carboxylate + 2 proton + Nicotinamide adenine dinucleotide - reduced  (cytosol)
   Genes: SAG0372_RS0109790 or WP_001869147.1
   Rhea 14108; KEGG R01248; MetaNetX MNXR102303

19. Succinylarginine dihydrolase, EC 2.6.1.69
   2 Water + 2 proton + N2-Succinyl-L-arginine => Carbon dioxide + 2 Ammonium + N2-Succinyl-L-ornithine  (cytosol)
   Genes: arcA [WP_000194839.1] or SAG0372_RS0103595
   MetaNetX MNXR84149